EMBL GEMs Megasphaera massiliensis NP3: Oxidative Phosphorylation
Organism: Megasphaera massiliensis NP3
8 reactions and 4 genes.
The model file names no subsystems; reactions are grouped by the subsystem or pathway that their identifiers have in BiGG, VMH, KEGG or MetaCyc, so a group may be only a fragment of its pathway.

reaction | equation | compartment | EC | gene rule | PMID
Calcium transport via ABC system | ATP [cytosol] + H2O [cytosol] + Calcium [extracellular space] → ADP [cytosol] + Calcium [cytosol] + H+ [cytosol] + Phosphate [cytosol] | several | 3.6.3.8 | - | -
Glucose dehydrogenase (ubiquinone-8 as acceptor) (periplasm) | Ubiquinone-8 [cytosol] + D-Glucose [periplasm] + H2O [periplasm] → Ubiquinol-8 [cytosol] + D-Gluconate [periplasm] + H+ [periplasm] | several | - | WP_044503639.1 | -
L-Lactate dehydrogenase (menaquinone) | L-Lactate + Menaquinone 8 → Menaquinol 8 + Pyruvate | cytosol | 1.1.2.3 | UCI88_RS07870 | -
NADPH Quinone Reductase (Menaquinone-8) | H+ + Menaquinone 8 + Nicotinamide adenine dinucleotide phosphate - reduced → Menaquinol 8 + Nicotinamide adenine dinucleotide phosphate | cytosol | - | WP_044505223.1 | -
Tetrathionate Dehydrogenase ubiquinone 8  periplasm | Ubiquinol-8 [cytosol] + Tetrathionate [periplasm] → Ubiquinone-8 [cytosol] + 2 H+ [periplasm] + 2 Thiosulfate [periplasm] | several | - | - | -
Thiosulfate Dehydrogenase Demethylmenaquinol 8  periplasm | 2-Demethylmenaquinol 8 [cytosol] + 2 H+ [periplasm] + Thiosulfate [periplasm] → 2-Demethylmenaquinone 8 [cytosol] + 2 H+ [cytosol] + Hydrogen sulfide [periplasm] + Sulfite [periplasm] | several | - | - | -
NADPH Quinone Reductase (2-Demethylmenaquinone-8) | 2-Demethylmenaquinone 8 + H+ + Nicotinamide adenine dinucleotide phosphate - reduced → 2-Demethylmenaquinol 8 + Nicotinamide adenine dinucleotide phosphate | cytosol | - | WP_044505223.1 | -
Thioredoxin reductase (NADPH) | H+ + Nicotinamide adenine dinucleotide phosphate - reduced + Oxidized thioredoxin → Nicotinamide adenine dinucleotide phosphate + Reduced thioredoxin | cytosol | 1.8.1.9 | WP_044503485.1 | -